S_salivarius (behzadk/ParaGEM): Membrane Lipid Metabolism
Organism: an organism or community that the file does not name
12 reactions and 4 genes.
The model file names no subsystems; reactions are grouped by the subsystem or pathway that their identifiers have in BiGG, VMH, KEGG or MetaCyc, so a group may be only a fragment of its pathway.

1. Acetyl-CoA C-acetyltransferase, EC 2.3.1.9
   2 Acetyl-CoA <=> Acetoacetyl-CoA + Coenzyme A  (cytosol)

2. Acetyl-CoA carboxylase, EC 6.4.1.2
   Acetyl-CoA + ATP + Bicarbonate => ADP + H+ + Malonyl-CoA + Phosphate  (cytosol)

3. Malonyl-CoA-ACP transacylase, EC 2.3.1.86
   Acyl carrier protein + Malonyl-CoA <=> Coenzyme A + Malonyl-[acyl-carrier protein]  (cytosol)
   Genes: DSM20560_01299 or (DSM20560_01299 and DSM20560_01301)

4. Beta-ketoacyl-ACP synthase, EC 2.3.1.86
   Acetyl-ACP + H+ + Malonyl-[acyl-carrier protein] => Acyl carrier protein + Acetoacetyl-ACP + CO2  (cytosol)
   Genes: DSM20560_01297

5. Acetyl-CoA ACP transacylase, EC 2.3.1.86
   Acyl carrier protein + Acetyl-CoA <=> Acetyl-ACP + Coenzyme A  (cytosol)
   Genes: DSM20560_01301 and DSM20560_01302

6. Beta-ketoacyl-ACP synthase (2), EC 2.3.1.180
   Acetyl-CoA + H+ + Malonyl-[acyl-carrier protein] => Acetoacetyl-ACP + CO2 + Coenzyme A  (cytosol)
   Genes: DSM20560_01302

7. Acyl-CoA dehydrogenase (tetradecanoyl-CoA), EC 1.3.99.3
   Flavin adenine dinucleotide oxidized + Tetradecanoyl-CoA (n-C14:0CoA) <=> Flavin adenine dinucleotide reduced + Trans-Tetradec-2-enoyl-CoA  (cytosol)

8. 3-cis-2-trans-enoyl-CoA isomerase, EC 5.3.3.8
   Tetradecenoyl-CoA (n-C14:1CoA) <=> Trans-Tetradec-2-enoyl-CoA  (cytosol)

9. Acyl-CoA dehydrogenase (hexadecanoyl-CoA), EC 1.3.99.3
   Flavin adenine dinucleotide oxidized + Palmitoyl-CoA (n-C16:0CoA) <=> Flavin adenine dinucleotide reduced + Trans-Hexadec-2-enoyl-CoA  (cytosol)

10. 3-cis-2-trans-enoyl-CoA isomerase, EC 5.3.3.8
   Hexadecenoyl-CoA (n-C16:1CoA) <=> Trans-Hexadec-2-enoyl-CoA  (cytosol)

11. Acyl-CoA dehydrogenase (octadecanoyl-CoA)
   Flavin adenine dinucleotide oxidized + Stearoyl-CoA (n-C18:0CoA) <=> Flavin adenine dinucleotide reduced + Trans-Octadec-2-enoyl-CoA  (cytosol)

12. 3-cis-2-trans-enoyl-CoA isomerase, EC 5.3.3.8
   Octadecenoyl-CoA (n-C18:1CoA) <=> Trans-Octadec-2-enoyl-CoA  (cytosol)